One subsystem of Lahtvee2016 - Automatically generated model for S. cerevisiae - etoh60_3 (BioModels MODEL1511100008), a genome-scale metabolic model of Saccharomyces cerevisiae: 3 reactions.

1. (DL)-glycerol-3-phosphatase 2, EC 3.1.3.-
   thiamin monophosphate + H2O -> thiamin + phosphate  (cytosol)

2. Thiamine pyrophosphokinase, EC 2.7.6.2
   ATP + thiamin -> AMP + thiamin diphosphate  (cytosol)

3. Thiamin phosphate kinase, EC 2.7.4.16
   ATP + thiamin monophosphate <-> ADP + thiamin diphosphate  (cytosol)

Subsystem: Thiamine (vitamin B1) metabolism